The Consensus Genome-Scale Metabolic Model of Yeast (hongzhonglu/digital_cell_course): Phenylalanine metabolism
Organism: Saccharomyces cerevisiae S288C
6 reactions and 9 genes.

- H+ + NADH + phenylacetaldehyde => 2-phenylethanol + NAD in the mitochondrion. aldehyde dehydrogenase (2-phenylethanol, NAD) (EC 1.1.1.1), encoded by ADH4 [YGL256W] or ADH3 [YMR083W]. PMID 12499363.
- H+ + keto-phenylpyruvate => carbon dioxide + phenylacetaldehyde in the cytoplasm. phenylpyruvate decarboxylase (EC 4.1.1.43), encoded by ARO10 [YDR380W]. PMID 12902239. MetaNetX ID curated (PR #220)
- H+ + NADH + phenylacetaldehyde => 2-phenylethanol + NAD in the cytoplasm. aldehyde dehydrogenase (2-phenylethanol, NAD) (EC 1.1.1.-, 1.1.1.1, 1.1.1.284), encoded by ADH5 [YBR145W] or SFA1 [YDL168W] or ADH1 [YOL086C]. PMID 12702265.
- H+ + NADPH + phenylacetaldehyde => 2-phenylethanol + NADP(+) in the cytoplasm. aldehyde dehydrogenase (2-phenylethanol, NADP) (EC 1.1.1.2), encoded by ADH7 [YCR105W] or ADH6 [YMR318C]. PMID 11742541, 12423374.
- H2O + 2-Phenylacetamide <=> ammonium + phenylacetic acid in the cytoplasm. 2-phenylacetamide amidohydrolase (EC 3.5.1.4), encoded by AMD2 [YDR242W]. added after new annotation (PR #142)
- H+ + phenylacetic acid => 4-hydroxyphenyl acetate in the cytoplasm. R06790, no gene assigned. metabolites observed in metabolomics data (PR #156) | MetaNetX ID curated (PR #220)